One subsystem of model_Tgondii_diamond (BioSystemsUM/merlinv4_paper), a genome-scale metabolic model of Toxoplasma gondii ME49: 10 reactions and 11 genes.

reaction | equation | compartment | EC | gene rule | PMID
(6Z,9Z,12Z,15Z,18Z,21Z)-Tetracosahexaenoyl-CoA + Oxygen <=> (2E,6Z,9Z,12Z,15Z,18Z,21Z)-Tetracosaheptaenoyl-CoA + Hydrogen peroxide | Oxygen + (6Z,9Z,12Z,15Z,18Z,21Z)-Tetracosahexaenoyl-CoA <=> Hydrogen peroxide + (2E,6Z,9Z,12Z,15Z,18Z,21Z)-Tetracosaheptaenoyl-CoA | inside | 1.3.3.6 | TGME49_247500 or TGME49_315480 | -
Palmitoyl-CoA + H2O <=> CoA + Hexadecanoic acid | H2O + Palmitoyl-CoA <=> Hexadecanoic acid + CoA | inside | 3.1.2.22, 3.1.2.2 | TGME49_223510 or TGME49_262490 | -
(4Z,7Z,10Z,13Z,16Z)-Docosapentaenoyl-CoA + Acetyl-CoA <=> CoA + (6Z,9Z,12Z,15Z,18Z)-3-Oxotetracosapentaenoyl-CoA | (4Z,7Z,10Z,13Z,16Z)-Docosapentaenoyl-CoA + Acetyl-CoA <=> (6Z,9Z,12Z,15Z,18Z)-3-Oxotetracosapentaenoyl-CoA + CoA | inside | 2.3.1.176, 2.3.1.16 | TGME49_273740 | -
(4Z,7Z,10Z,13Z,16Z,19Z)-Docosahexaenoyl-CoA + Acetyl-CoA <=> CoA + (6Z,9Z,12Z,15Z,18Z,21Z)-3-Oxotetracosahexaenoyl-CoA | (4Z,7Z,10Z,13Z,16Z,19Z)-Docosahexaenoyl-CoA + Acetyl-CoA <=> (6Z,9Z,12Z,15Z,18Z,21Z)-3-Oxotetracosahexaenoyl-CoA + CoA | inside | 2.3.1.176, 2.3.1.16 | TGME49_273740 | -
3-Hydroxyoctadecanoyl-CoA <=> (2E)-Octadecenoyl-CoA + H2O | 3-Hydroxyoctadecanoyl-CoA <=> H2O + (2E)-Octadecenoyl-CoA | inside | 4.2.1.134 | TGME49_311290 | -
(2E)-Octadecenoyl-CoA + NADPH + H+ <=> Stearoyl-CoA + NADP+ | H+ + NADPH + (2E)-Octadecenoyl-CoA <=> NADP+ + Stearoyl-CoA | inside | 1.3.1.93 | TGME49_285240 | -
Stearoyl-CoA + 2 Ferrocytochrome b5 + Oxygen + 2 H+ <=> Oleoyl-CoA + 2 Ferricytochrome b5 + 2 H2O | Oxygen + 2 H+ + 2 Ferrocytochrome b5 + Stearoyl-CoA <=> 2 H2O + Oleoyl-CoA + 2 Ferricytochrome b5 | inside | 1.14.19.1 | TGME49_238950 | -
Palmitoyl-CoA + 2 Ferrocytochrome b5 + Oxygen + 2 H+ <=> Palmitoleoyl-CoA + 2 Ferricytochrome b5 + 2 H2O | Oxygen + 2 H+ + 2 Ferrocytochrome b5 + Palmitoyl-CoA <=> 2 H2O + 2 Ferricytochrome b5 + Palmitoleoyl-CoA | inside | 1.14.19.1 | TGME49_238950 | -
(6Z,9Z,12Z,15Z,18Z)-Tetracosapentaenoyl-CoA + Oxygen <=> (2E,6Z,9Z,12Z,15Z,18Z)-Tetracosahexaenoyl-CoA + Hydrogen peroxide | Oxygen + (6Z,9Z,12Z,15Z,18Z)-Tetracosapentaenoyl-CoA <=> Hydrogen peroxide + (2E,6Z,9Z,12Z,15Z,18Z)-Tetracosahexaenoyl-CoA | inside | 1.3.3.6 | TGME49_315480 or TGME49_247500 | -
Malonyl-CoA + Palmitoyl-CoA <=> 3-Oxostearoyl-CoA + CoA + CO2 | Malonyl-CoA + Palmitoyl-CoA <=> CO2 + 3-Oxostearoyl-CoA + CoA | inside | 2.3.1.199 | TGME49_242380 or TGME49_253880 or TGME49_205350 | -

Genes: TGME49_247500, TGME49_315480, TGME49_223510, TGME49_262490, TGME49_273740, TGME49_311290, TGME49_285240, TGME49_238950, TGME49_242380, TGME49_253880, TGME49_205350

Subsystem: Biosynthesis of unsaturated fatty acids